Tyrosine metabolism in Gardnerella pickettii JCP8017B
Subsystem of 1261063.4 (emmamglass/bacterialvaginosis_interactions), a genome-scale metabolic model of Gardnerella pickettii JCP8017B. It holds 4 reactions and 4 genes.
The model file names no subsystems; reactions are grouped by the subsystem or pathway that their identifiers have in BiGG, VMH, KEGG or MetaCyc, so a group may be only a fragment of its pathway.
The model names genes by KEGG entries, such as aad:TC41_0457. These are probably homologs, not this organism's own genes.

- 5-Carboxy-2-oxohept-3-enedioate + H+ -> CO2 + 2-Hydroxyhepta-2,4-dienedioate in the cytosol. 5-Oxopent-3-ene-1,2,5-tricarboxylate carboxy-lyase (EC 4.1.1.68), encoded by aad:TC41_0457.
- 2-Oxohept-3-enedioate <-> 2-Hydroxyhepta-2,4-dienedioate in the cytosol. rxn02885 (EC 5.3.2.M1, 5.3.3.-), encoded by aad:TC41_0457.
- p-hydroxyphenylpyruvate -> 4-Hydroxy-enol-phenylpyruvate in the cytosol. 3-(4-Hydroxyphenyl)pyruvate keto-enol-isomerase (EC 5.3.2.1), encoded by nop:Nos7524_1812.
- 3,4-Dihydroxymandelaldehyde + NADH + H+ <-> 3,4-Dihydroxyphenylethyleneglycol + NAD in the cytosol. 3,4-Dihydroxyphenylglycolaldehyde Reductase (EC 1.1.1.1), encoded by gvh:HMPREF9231_0240 or gvg:HMPREF0421_20841.